A KEGG organism pathway
Organism: Listeria monocytogenes 08-5578 (serotype 1/2a) (Prokaryotes > Bacteria > Bacilli > Listeria)
Derived from the reference map by orthology, which does not show that the pathway is active here.

Reactions:
* Benzoyl phosphate => Benzoate. Benzoyl phosphate + H2O <=> Benzoate + Orthophosphate (R01421, EC 3.6.1.7). Catalysed by acylphosphatase: LM5578_1522.
* Benzamide => Benzoate. Benzamide + H2O <=> Benzoate + Ammonia (R05590, EC 3.5.1.4). Catalysed by amidase: LM5578_0257, LM5578_0928.

The pathway described above: Aminobenzoate degradation - Listeria monocytogenes 08-5578 (serotype 1/2a)
KEGG pathway lmn00627
Class: Metabolism > Xenobiotics biodegradation and metabolism
